# De Novo Triacylglycerol Biosynthesis TG(14:1(9Z)/18:1(9Z)/20:4(8Z,11Z,14Z,17Z)) (SMP0088514, PW089533)

Organism: Rattus norvegicus
Category: Metabolic
Propagated by homology from PW021730

## Summary
A triglyceride (TG, triacylglycerol, TAG, or triacylglyceride) is an ester derived from glycerol and three fatty acids. Triglycerides are the main constituents of body fat in humans and other animals, as well as vegetable fat. They are also present in the blood to enable the bidirectional transference of adipose fat and blood glucose from the liver, and are a major component of human skin oils (Wikipedia). De novo biosynthesis of triglycerides is also known as the phosphatidic acid pathway, and it is mainly associated with the liver and adipose tissue. All membrane-localized enzymes are coloured dark green in the image. First, dihydroxyacetone phosphate (or glycerone phosphate) from glycolysis is used by the cytosolic enzyme glycerol-3-phosphate dehydrogenase [NAD(+)] to synthesize sn-glycerol 3-phosphate. Second, the mitochondrial outer membrane enzyme glycerol-3-phosphate acyltransferase esterifies an acyl-group to the sn-1 position of sn-glycerol 3-phosphate to form 1-acyl-sn-glycerol 3-phosphate (lysophosphatidic acid or LPA). The next three steps are localized to the endoplasmic reticulum membrane. The enzyme 1-acyl-sn-glycerol-3-phosphate acyltransferase converts LPA into phosphatidic acid (1,2-diacyl-sn-glycerol 3-phosphate) by esterifying an acyl-group to the sn-2 position of the glycerol backbone. Next, magnesium-dependent phosphatidate phosphatase catalyzes the conversion of phosphatidic acid into diacylglycerol. Last, the enzyme diacylglycerol O-acyltransferase synthesizes triacylglycerol from diacylglycerol and a fatty acyl-CoA.

## Proteins
Glycerol-3-phosphate dehydrogenase [NAD(+)] (Gpd1l, D3ZAP9); Glycerol-3-phosphate acyltransferase 2, mitochondrial (Gpat2, D3ZI76); 1-acylglycerol-3-phosphate O-acyltransferase 1; Lipin 2; Diacylglycerol O-acyltransferase 1 (Dgat1, Q9ERM3)

## Metabolites
Coenzyme A; DG(14:1(9Z)/18:1(9Z)/0:0); Dihydroxyacetone phosphate; Eicosatetraenoyl-CoA; Glycerol 3-phosphate; Hydrogen Ion; LPA(14:1(9Z)/0:0); Myristoleoyl-CoA; NAD; NADH; Oleoyl-CoA; PA(14:1(9Z)/18:1(9Z)); Phosphate; TG(14:1(9Z)/18:1(9Z)/20:4(8Z,11Z,14Z,17Z)); Water

## Steps
1. NADH + Dihydroxyacetone phosphate + Hydrogen Ion => NAD + Glycerol 3-phosphate; catalysed by Glycerol-3-phosphate dehydrogenase [NAD(+)], cytoplasmic (Gpd1l)
2. Myristoleoyl-CoA + Glycerol 3-phosphate => Coenzyme A + LPA(14:1(9Z)/0:0); catalysed by Glycerol-3-phosphate acyltransferase 2, mitochondrial (Gpat2)
3. Transport: LPA(14:1(9Z)/0:0) [Mitochondrial Outer Membrane] => LPA(14:1(9Z)/0:0) [Endoplasmic Reticulum Membrane]
4. Oleoyl-CoA + LPA(14:1(9Z)/0:0) => Coenzyme A + PA(14:1(9Z)/18:1(9Z)); catalysed by 1-acylglycerol-3-phosphate O-acyltransferase 1
5. Water + PA(14:1(9Z)/18:1(9Z)) => DG(14:1(9Z)/18:1(9Z)/0:0) + Phosphate; catalysed by Lipin 2
6. DG(14:1(9Z)/18:1(9Z)/0:0) + Eicosatetraenoyl-CoA => Coenzyme A + TG(14:1(9Z)/18:1(9Z)/20:4(8Z,11Z,14Z,17Z)); catalysed by Diacylglycerol O-acyltransferase (Dgat1)

## Linked pathways
Glycolysis via Dihydroxyacetone phosphate